S-(6-hydroxy-4-methylhexan-4-yl)-L-cysteinylglycine degradation in an organism or community that the file does not name
Subsystem of C_symbiosum (DriesClose/Validation-PaRMMoSaHN), a genome-scale metabolic model of an organism or community that the file does not name. It holds 7 reactions and 1 gene.

- H2O + L-Cysteine => H+ + Pyruvate + NH3 + H2S in the cytosol. L-Cysteine hydrogen-sulfide-lyase (deaminating; pyruvate-forming) (EC 4.4.1.1, 4.2.1.15), encoded by NOEMGP_01710.
- H2O + L-Cystine <=> Pyruvate + NH3 + Thiocysteine in the cytosol. L-Cystine L-Cysteine-lyase (deaminating) (EC 4.4.1.1, 4.2.1.15), encoded by NOEMGP_01710.
- H2O + Cystathionine => Pyruvate + NH3 + Homocysteine in the cytosol. Cystathionine L-homocysteine-lyase (deaminating) (EC 4.4.1.13, 4.4.1.6, 4.4.1.8), encoded by NOEMGP_01710.
- H2O + Selenocystathionine => Pyruvate + NH3 + Selenohomocysteine in the cytosol. Selenocystathionine L-homocysteine-lyase (deaminating) (EC 4.4.1.13, 4.4.1.6, 4.4.1.8), encoded by NOEMGP_01710.
- H2O + H+ + S-Alkyl-L-cysteine => Pyruvate + NH3 + Alkyl thiol in the cytosol. S-Alkyl-L-cysteine alkylthiol-lyase (deaminating) (EC 4.4.1.13, 4.4.1.6, 4.4.1.8), encoded by NOEMGP_01710.
- H2O + H+ + S-Aryl-L-cysteine => Pyruvate + NH3 + RSH in the cytosol. RS-CH2-CH(NH3+)COO- thiol-lyase (deaminating) (EC 4.4.1.13, 4.4.1.6, 4.4.1.8), encoded by NOEMGP_01710.
- H2O + (2R)-2-azaniumyl-4-{[(2R)-2-azaniumyl-2-carboxylatoethyl]sulfanyl}butanoate => Pyruvate + NH3 + Homocysteine in the cytosol. L-cystathionine L-homocysteine-lyase (deaminating; pyruvate-forming) (EC 4.4.1.13, 4.4.1.6, 4.4.1.8), encoded by NOEMGP_01710.